Tyrosine, Tryptophan, and Phenylalanine Metabolism in Bacillus cereus ATCC 14579
Subsystem of No description (dengxiao01/model_contorl), a genome-scale metabolic model of Bacillus cereus ATCC 14579. It holds 6 reactions and 7 genes.
The model file names no subsystems; reactions are grouped by the subsystem or pathway that their identifiers have in BiGG, VMH, KEGG or MetaCyc, so a group may be only a fragment of its pathway.

1. mnxr104378, EC 1.1.1.25, 1.1.1.282
   H(+) + 3-dehydroshikimate + NADPH <-> NADP(+) + shikimate  (generic compartment 1)
   Genes: aroE;BC_4331

2. mnxr145290, EC 4.1.1.48
   CO2 + (1S,2R)-1-C-(indol-3-yl)glycerol 3-phosphate + H2O <-> 1-(2-carboxyphenylamino)-1-deoxy-D-ribulose 5-phosphate + H(+)  (generic compartment 1)
   Genes: trpC;BC_1235

3. mnxr153354, EC 4.2.3.4
   7-phospho-2-dehydro-3-deoxy-D-arabino-heptonate <-> 3-dehydroquinate + phosphate  (generic compartment 1)
   Genes: aroB;BC_1517

4. mnxr153359, EC 4.2.1.10
   3-dehydroshikimate + H2O <-> 3-dehydroquinate  (generic compartment 1)
   Genes: aroQ;BC_4199

5. mnxr190678, EC 2.4.2.18
   5-phospho-alpha-D-ribose 1-diphosphate + anthranilate <-> diphosphate + N-(5-phospho-beta-D-ribosyl)anthranilate  (generic compartment 1)
   Genes: trpD;BC_1234

6. mnxr96709, EC 4.2.3.5
   5-O-(1-carboxyvinyl)-3-phosphoshikimate <-> chorismate + phosphate  (generic compartment 1)
   Genes: aroC1;BC_1516 or aroC2;BC_2941

Genes: aroE;BC_4331, trpC;BC_1235, aroB;BC_1517, aroQ;BC_4199, trpD;BC_1234, aroC1;BC_1516, aroC2;BC_2941